One subsystem of Path2Models BMID000000142548, a genome-scale metabolic model of Lactobacillus plantarum ZJ316: 14 reactions and 11 genes.
The model assigns no subsystems; reactions are grouped by the KEGG pathway of their KEGG reaction, so a group may be only a fragment of its pathway. Arrows are two-way because the pipeline did not curate directions.

1. L-Valine:2-oxoglutarate aminotransferase, EC 2.6.1.42, 2.6.1.6
   3-methyl-2-oxobutanoate + L-glutamate ⇌ L-valine zwitterion + 2-oxoglutarate  (intracellular)
   Genes: zj316_2354

2. pyruvate:pyruvate acetaldehydetransferase (decarboxylating), EC 2.2.1.6, 4.1.3.18
   H(+) + 2 pyruvate ⇌ CO(2) + 2-acetyllactate  (intracellular)
   Genes: zj316_1056

3. L-aspartate 1-carboxy-lyase (beta-alanine-forming), EC 4.1.1.11, 4.1.1.15
   H(+) + L-aspartate(1-) ⇌ CO(2) + beta-alanine zwitterion  (intracellular)
   Genes: zj316_0058

4. N-[(R)-4'-Phosphopantothenoyl]-L-cysteine carboxy-lyase, EC 4.1.1.36
   H(+) + N-[(R)-4-phosphonatopantothenoyl]-L-cysteinate ⇌ CO(2) + D-pantetheine 4'-phosphate  (intracellular)
   Genes: zj316_1608

5. ATP:pantothenate 4'-phosphotransferase, EC 2.7.1.33, 2.7.1.34
   H(+) + D-pantetheine 4'-phosphate + ADP ⇌ pantetheine + ATP  (intracellular)
   Genes: zj316_0950

6. ATP:pantetheine-4'-phosphate adenylyltransferase, EC 2.7.7.3
   H(+) + ATP + D-pantetheine 4'-phosphate ⇌ diphosphate(3-) + 3'-dephospho-CoA(2-)  (intracellular)
   Genes: zj316_2134

7. ATP:dephospho-CoA 3'-phosphotransferase, EC 2.7.1.24
   H(+) + CoA + ADP ⇌ ATP + 3'-dephospho-CoA(2-)  (intracellular)
   Genes: zj316_1518

8. Dephospho-CoA nucleotidohydrolase, EC 3.6.1.9
   H2O + 3'-dephospho-CoA(2-) ⇌ 2 H(+) + AMP + D-pantetheine 4'-phosphate  (intracellular)
   Genes: zj316_2134

9. (R)-4'-Phosphopantothenate:L-cysteine ligase, EC 6.3.2.5
   H(+) + diphosphate(3-) + AMP + N-[(R)-4-phosphonatopantothenoyl]-L-cysteinate ⇌ ATP + (R)-4'-phosphopantothenate + L-cysteine zwitterion  (intracellular)
   Genes: zj316_1608

10. (R)-4'-Phosphopantothenate:L-cysteine ligase, EC 6.3.2.5
   (R)-4'-phosphopantothenate + L-cysteine zwitterion + CTP(3-) ⇌ H(+) + diphosphate(3-) + CMP + N-[(R)-4-phosphonatopantothenoyl]-L-cysteinate  (intracellular)
   Genes: zj316_1608

11. ATP:pantothenate 4'-phosphotransferase, EC 2.7.1.33
   H(+) + N-[(R)-4-phosphonatopantothenoyl]-L-cysteinate + ADP ⇌ ATP + N-[(R)-pantothenoyl]-L-cysteinate  (intracellular)
   Genes: zj316_0950

12. ATP:pantothenate 4'-phosphotransferase, EC 2.7.1.33
   H(+) + (R)-4'-phosphopantothenate + ADP ⇌ ATP + (R)-pantothenate  (intracellular)
   Genes: zj316_0950

13. CoA:apo-[acyl-carrier-protein] pantetheinephosphotransferase, EC 2.7.8.-, 2.7.8.7
   CoA + apo-[acyl-carrier protein] ⇌ adenosine 3',5'-bisphosphate + holo-[acyl-carrier protein]  (intracellular)
   Genes: zj316_0665 or zj316_1680

14. (R)-Pantoate:NADP+ 2-oxidoreductase, EC 1.1.1.169
   H(+) + NADPH + 2-dehydropantoate ⇌ NADP(+) + (R)-pantoate  (intracellular)
   Genes: zj316_2461 or zj316_2670

Genes: zj316_2354, zj316_1056, zj316_0058, zj316_1518, zj316_0665, zj316_1680, zj316_0950, zj316_1608, zj316_2461, zj316_2670, zj316_2134

Subsystem: Pantothenate and CoA biosynthesis